One subsystem of AGORA2 Enterococcus faecium E1731, a genome-scale metabolic model of Enterococcus faecium E1731, version 2.01: 57 reactions and 26 genes.

- N-Acetyl-beta-D-mannosaminyl-1,4-N-acetyl-D- glucosaminyldiphosphoundecaprenol + 45 CDPglycerol ⇌ 45 CMP + 45 H+ + Prenol-45n teichoic acid in the cytosol. CDP-glycerol polyglycerophosphate glycerophosphotransferase, no gene assigned.
- 45 D-alanine + 45 ATP + Prenol-45n teichoic acid → 45 AMP + 45 H2O + 45 Diphosphate + Prenol-45n teichoic acid-alanine substituted in the cytosol. D-alanine-polyphosphoribitol ligase, encoded by OK3_RS08015 and OK3_RS08010 and OK3_RS08020 and (OK3_RS08005 or OK3_RS08000).
- Peptidoglycan polymer (n-1 subunits) + Prenol-45n teichoic acid-alanine substituted ⇌ glycerol teichoic acid (n=45), linked, D-ala substituted + Undecaprenyl phosphate in the cytosol. Teichoic acid D-alanine substituted export, encoded by (OK3_RS08710 or OK3_RS17395) and OK3_RS08705.
- UDP-N-acetyl-alpha-D-glucosamine(2-) + Undecaprenyl phosphate → UMP + Undecaprenyl diphospho N-acetyl-glucosamine in the cytosol. UDP-N-acetylglucosamine:undecaprenylphosphate N-acetylglucosamine -1-phosphate transferase (EC 2.7.8.33), encoded by OK3_RS08655.
- H2O + 30 UDP-N-acetyl-D-galactosamine(2-) + 30 UDPglucose ⇌ minor teichoic acid (acetylgalactosamine glucose phosphate, n=30) + 30 UDP + 30 UMP in the cytosol. Minor teichoic acid synthesis (n=30), no gene assigned.
- UDP-N-acetylmuramoyl-L-alanyl-gamma-D-glutamyl-L-lysyl-D-alanyl-D-alanine + Undecaprenyl phosphate → Undecaprenyl-diphospho-N-acetylmuramoyl-L-alanyl-gamma-D-glutamyl-L-lysyl-D-alanyl-D-alanine + UMP in the cytosol. phospho-N-acetylmuramoyl-pentapeptide-transferase (gamma-glutamate) (EC 2.7.8.13), encoded by OK3_RS08210.
- Undecaprenyl-diphospho-N-acetylmuramoyl-L-alanyl-gamma-D-glutamyl-L-lysyl-D-alanyl-D-alanine + UDP-N-acetyl-alpha-D-glucosamine(2-) → H+ + Undecaprenyl-diphospho-N-acetylmuramoyl-(N-acetylglucosamine)-L-alanyl-gamma-D-glutamyl-L-lysyl-D-alanyl-D-alanine + UDP in the cytosol. UDP-N-acetylglucosamine-N-acetylmuramyl-(pentapeptide)pyrophosphoryl-undecaprenol N-acetylglucosamine transferase (EC 2.4.1.227), encoded by OK3_RS08220.
- ATP + Ammonium + Undecaprenyl-diphospho-N-acetylmuramoyl-(N-acetylglucosamine)-L-alanyl-gamma-D-glutamyl-L-lysyl-D-alanyl-D-alanine → ADP + H+ + phosphate + Undecaprenyl-diphospho-N-acetylmuramoyl-(N-acetylglucosamine)-L-alanyl-D-isoglutaminyl-L-lysyl-D-alanyl-D-alanine in the cytosol. glutamine synthetase (uaaGgla) (EC 6.3.1.2), encoded by OK3_RS07840.
- Undecaprenyl phosphate + UDP-N-acetylmuramoyl-L-alanyl-D-glutamyl-meso-2,6-diaminopimeloyl-D-alanyl-D-alanine → Undecaprenyl-diphospho-N-acetylmuramoyl-L-alanyl-D-glutamyl-meso-2,6-diaminopimeloyl-D-alanyl-D-alanine + UMP in the cytosol. phospho-N-acetylmuramoyl-pentapeptide-transferase (meso-2,6-diaminopimelate) (EC 2.7.8.13), encoded by OK3_RS08210.
- UDP-N-acetyl-alpha-D-glucosamine(2-) + Undecaprenyl-diphospho-N-acetylmuramoyl-L-alanyl-D-glutamyl-meso-2,6-diaminopimeloyl-D-alanyl-D-alanine → H+ + Undecaprenyl-diphospho-N-acetylmuramoyl-(N-acetylglucosamine)-L-ala-D-glu-meso-2,6-diaminopimeloyl-D-ala-D-ala + UDP in the cytosol. UDP-N-acetylglucosamine-N-acetylmuramyl-(pentapeptide)pyrophosphoryl-undecaprenol N-acetylglucosamine transferase (EC 2.4.1.227), encoded by OK3_RS08220.
- ATP + Ammonium + Undecaprenyl-diphospho-N-acetylmuramoyl-(N-acetylglucosamine)-L-ala-D-glu-meso-2,6-diaminopimeloyl-D-ala-D-ala → ADP + H+ + phosphate + Undecaprenyl-diphospho-N-acetylmuramoyl-(N-acetylglucosamine)-L-alanyl-D-glutaminyl-meso-2,6-diaminopimeloyl-D-alanyl-D-alanine in the cytosol. glutamine synthetase (uaagmda) (EC 6.3.1.2), encoded by OK3_RS07840.
- Peptidoglycan polymer (n-1 subunits) + H+ + Undecaprenyl-diphospho-N-acetylmuramoyl-(N-acetylglucosamine)-L-ala-D-glu-meso-2,6-diaminopimeloyl-D-ala-D-ala → Peptidoglycan polymer (n subunits) + CO2 + Undecaprenyl diphosphate in the cytosol. Peptidoglycan subunit synthesis, encoded by OK3_RS20640 or OK3_RS10795 or OK3_RS16510.
- H2O + Undecaprenyl diphosphate → H+ + phosphate + Undecaprenyl phosphate in the cytosol. undecaprenyl-diphosphatase (EC 3.6.1.27), encoded by OK3_RS10435.
- Peptidoglycan polymer (n-1 subunits) + Prenol-45n teichoic acid-glucose substituted ⇌ glycerol teichoic acid (n=45), linked, glucose substituted + Undecaprenyl phosphate in the cytosol. Teichoic acid glucose substituted export, encoded by (OK3_RS08710 or OK3_RS17395) and OK3_RS08705.
- Peptidoglycan polymer (n-1 subunits) + Prenol-45n teichoic acid ⇌ glycerol teichoic acid (n=45), linked, unsubstituted + Undecaprenyl phosphate in the cytosol. Teichoic acid unsubstituted export, encoded by OK3_RS08705 and (OK3_RS08710 or OK3_RS17395).
- Prenol-45n teichoic acid + 45 UDPglucose ⇌ 45 H+ + Prenol-45n teichoic acid-glucose substituted + 45 UDP in the cytosol. Polyglycerol-phosphate alpha-glucosyltransferase, no gene assigned.
- Acetyl-CoA + D-Glucosamine 1-phosphate → N-Acetyl-D-glucosamine 1-phosphate + CoA + H+ in the cytosol. glucosamine-1-phosphate N-acetyltransferase (EC 2.3.1.157), encoded by 1138913.3.2635_5_4.peg.
- ATP + Ammonium + Undecaprenyl-diphospho-N-acetylmuramoyl-(N-acetylglucosamine)-L-alanyl-D-glutamyl-L-lysyl-D-alanyl-D-alanine → ADP + H+ + phosphate + Undecaprenyl-diphospho-N-acetylmuramoyl-(N-acetylglucosamine)-L-alanyl-D-glutaminyl-L-lysyl-D-alanyl-D-alanine in the cytosol. glutamine synthetase (uaaAgld) (EC 6.3.1.2), encoded by OK3_RS07840.
- Glycerol 3-phosphate + fa6coa,Iso-C16:0 CoA Isohexadecanoyl-CoA ⇌ 1-hexadecanoyl-sn-glycerol 3-phosphate + CoA in the cytosol. Hexadecanoyl(palmitoyl)-glycerol-3-phosphate O-acyltransferase, encoded by OK3_RS14855 and OK3_RS09910.
- 1,2-Diisoheptadecanoyl-sn-glycerol + UDPglucose ⇌ H+ + Monoglucosyl-1,2 diisoheptadecanoylglycerol + UDP in the cytosol. isoheptadecanoyl-UDP-glucosyltransferase (monoglucosyl), no gene assigned.
- Monoglucosyl-1,2 diisoheptadecanoylglycerol + UDPglucose ⇌ Diglucosyl-1,2 diisoheptadecanoylglycerol + H+ + UDP in the cytosol. isoheptadecanoyl-UDP-glucosyltransferase (diglucosyl), no gene assigned.
- 24 CDPglycerol + Diglucosyl-1,2 diisoheptadecanoylglycerol ⇌ 24 CMP + 24 H+ + Isoheptadecanoyllipoteichoic acid (n=24), linked, unsubstituted in the cytosol. isoheptadecanoyl-lipoteichoic acid synthesis (n=24), linked, unsubstituted (EC 2.7.8.12), no gene assigned.
- Isoheptadecanoyllipoteichoic acid (n=24), linked, unsubstituted + 24 UDPglucose ⇌ 24 H+ + Isoheptadecanoyllipoteichoic acid (n=24), linked, glucose substituted + 24 UDP in the cytosol. Isoheptadecanoyl-lipoteichoic acid synthesis n=24 linked glucose substituted, no gene assigned.
- 24 D-alanine + 24 ATP + Isoheptadecanoyllipoteichoic acid (n=24), linked, unsubstituted → 24 AMP + 24 H2O + Isoheptadecanoyllipoteichoic acid (n=24), linked, D-alanine substituted + 24 Diphosphate in the cytosol. Isoheptadecanoyl-lipoteichoic acid synthesis n=24 unlinked D-alanine substituted, encoded by OK3_RS08020.
- Isoheptadecanoyllipoteichoic acid (n=24), linked, unsubstituted + 24 UDP-N-acetyl-alpha-D-glucosamine(2-) ⇌ 24 H+ + Isoheptadecanoyllipoteichoic acid (n=24), linked, N-acetyl-D-glucosamine + 24 UDP in the cytosol. isoheptadecanoyl-lipoteichoic acid synthesis (n=24), linked, N-acetylglucosamine substituted (EC 2.7.8.-), encoded by OK3_RS08655.
- D-Glucosamine 1-phosphate ⇌ D-Glucosamine 6-phosphate in the cytosol. phosphoglucosamine mutase (EC 5.4.2.10), encoded by 1138913.3.1157_3.peg or 1138913.3.42_3.peg.
- Glycerol 3-phosphate + Stearoyl-CoA (n-C18:0CoA) → 1-octadecanoyl-sn-glycerol 3-phosphate + CoA in the cytosol. Stearoyl-glycerol-3-phosphate O-acyltransferase, encoded by OK3_RS14855 and OK3_RS09910.
- 1,2-Diacyl-sn-glycerol (dioctadecanoyl, n-C18:0) + UDPglucose → H+ + Monoglucosyl-1,2 distearoylglycerol + UDP in the cytosol. Stearoyl-UDP-glucosyltransferase monoglucosyl, no gene assigned.
- Monoglucosyl-1,2 distearoylglycerol + UDPglucose → Diglucosyl-1,2 distearoylglycerol + H+ + UDP in the cytosol. Stearoyl-UDP-glucosyltransferase diglucosyl, no gene assigned.
- 24 CDPglycerol + Diglucosyl-1,2 distearoylglycerol ⇌ 24 CMP + 24 H+ + Stearoyllipoteichoic acid (n=24), linked, unsubstituted in the cytosol. stearoyl-lipoteichoic acid synthesis (n=24), linked, unsubstituted (EC 2.7.8.12), no gene assigned.
- Stearoyllipoteichoic acid (n=24), linked, unsubstituted + 24 UDPglucose ⇌ 24 H+ + Stearoyllipoteichoic acid (n=24), linked, glucose substituted + 24 UDP in the cytosol. Stearoyl-lipoteichoic acsd synthesis n=24 linked glucose substituted, no gene assigned.
- 24 D-alanine + 24 ATP + Stearoyllipoteichoic acid (n=24), linked, unsubstituted → 24 AMP + 24 H2O + 24 Diphosphate + Stearoyllipoteichoic acid (n=24), linked, D-alanine substituted in the cytosol. Stearoyl-lipoteichoic acid synthesis n=24 unlinked D-alanine substituted, encoded by OK3_RS08020.
- Stearoyllipoteichoic acid (n=24), linked, unsubstituted + 24 UDP-N-acetyl-alpha-D-glucosamine(2-) ⇌ 24 H+ + Stearoyllipoteichoic acid (n=24), linked, N-acetyl-D-glucosamine + 24 UDP in the cytosol. stearoyl-lipoteichoic acid synthesis (n=24), linked, N-acetylglucosamine substituted (EC 2.7.8.-), encoded by OK3_RS08655.
- Glycerol 3-phosphate + Tetradecanoyl-CoA (n-C14:0CoA) ⇌ 1-tetradecanoyl-sn-glycerol 3-phosphate + CoA in the cytosol. Tetradecanoyl-CoA(myristoyl)-glycerol-3-phosphate O-acyltransferase, encoded by OK3_RS09910 and OK3_RS14855.
- dTDP-4-dehydro-6-deoxy-alpha-D-glucose(2-) → dTDP-4-dehydro-6-deoxy-L-mannose(2-) in the cytosol. DTDP-4-Dehydrorhamnose 3, 5-Epimerase (EC 5.1.3.13), encoded by OK3_RS08680.
- 24 CDPglycerol + Diglucosyl-1,2 dianteisoheptadecanoylglycerol ⇌ Anteisoheptadecanoyllipoteichoic acid (n=24), linked, unsubstituted + 24 CMP + 24 H+ in the cytosol. anteisoheptadecanoyl-lipoteichoic acid synthesis (n=24), linked, unsubstituted (EC 2.7.8.12), no gene assigned.
- Anteisoheptadecanoyllipoteichoic acid (n=24), linked, unsubstituted + 24 UDPglucose ⇌ Anteisoheptadecanoyllipoteichoic acid (n=24), linked, glucose substituted + 24 H+ + 24 UDP in the cytosol. Anteisoheptadecanoyl-lipoteichoic acid synthesis n=24 linked glucose substituted, no gene assigned.
- Anteisoheptadecanoyllipoteichoic acid (n=24), linked, unsubstituted + 24 D-alanine + 24 ATP → Anteisoheptadecanoyllipoteichoic acid (n=24), linked, D-alanine substituted + 24 AMP + 24 H2O + 24 Diphosphate in the cytosol. Anteisoheptadecanoyl-lipoteichoic acid synthesis n=24 unlinked D-alanine substituted, encoded by OK3_RS08020.
- Anteisoheptadecanoyllipoteichoic acid (n=24), linked, unsubstituted + 24 UDP-N-acetyl-alpha-D-glucosamine(2-) ⇌ Anteisoheptadecanoyllipoteichoic acid (n=24), linked, N-acetyl-D-glucosamine + 24 H+ + 24 UDP in the cytosol. anteisoheptadecanoyl-lipoteichoic acid synthesis (n=24), linked, N-acetylglucosamine substituted (EC 2.7.8.-), encoded by OK3_RS08655.
- 24 D-alanine + 24 ATP + Myristoyllipoteichoic acid (n=24), linked, unsubstituted → 24 AMP + 24 H2O + Myristoyllipoteichoic acid (n=24), linked, D-alanine substituted + 24 Diphosphate in the cytosol. Myristoyl-lipoteichoic acid synthesis n=24 unlinked D-alanine substituted, encoded by OK3_RS08020.
- 24 D-alanine + 24 ATP + Palmitoyllipoteichoic acid (n=24), linked, unsubstituted → 24 AMP + 24 H2O + Palmitoyllipoteichoic acid (n=24), linked, D-alanine substituted + 24 Diphosphate in the cytosol. Palmitoyl-lipoteichoic acid synthesis n=24 unlinked D-alanine substituted, encoded by OK3_RS08020.
- Anteisopentadecanoyllipoteichoic acid (n=24), linked, unsubstituted + 24 D-alanine + 24 ATP → Anteisopentadecanoyllipoteichoic acid (n=24), linked, D-alanine substituted + 24 AMP + 24 H2O + 24 Diphosphate in the cytosol. Anteisopentadecanoyl-lipoteichoic acid synthesis n=24 unlinked D-alanine substituted, encoded by OK3_RS08020.
- 24 D-alanine + 24 ATP + Isotetradecanoyllipoteichoic acid (n=24), linked, unsubstituted → 24 AMP + 24 H2O + Isotetradecanoyllipoteichoic acid (n=24), linked, D-alanine substituted + 24 Diphosphate in the cytosol. Isotetradecanoyl-lipoteichoic acid synthesis n=24 unlinked D-alanine substituted, encoded by OK3_RS08020.
- 24 D-alanine + 24 ATP + Isopentadecanoyllipoteichoic acid (n=24), linked, unsubstituted → 24 AMP + 24 H2O + Isopentadecanoyllipoteichoic acid (n=24), linked, D-alanine substituted + 24 Diphosphate in the cytosol. Isopentadecanoyl-lipoteichoic acid synthesis n=24 unlinked D-alanine substituted, encoded by OK3_RS08020.
- 24 D-alanine + 24 ATP + Isohexadecanoyllipoteichoic acid (n=24), linked, unsubstituted → 24 AMP + 24 H2O + Isohexadecanoyllipoteichoic acid (n=24), linked, D-alanine substituted + 24 Diphosphate in the cytosol. Isohexadecanoyl-lipoteichoic acid synthesis n=24 unlinked D-alanine substituted, encoded by OK3_RS08020.
- Myristoyllipoteichoic acid (n=24), linked, unsubstituted + 24 UDP-N-acetyl-alpha-D-glucosamine(2-) ⇌ 24 H+ + Myristoyllipoteichoic acid (n=24), linked, N-acetyl-D-glucosamine + 24 UDP in the cytosol. myristoyl-lipoteichoic acid synthesis (n=24), linked, N-acetylglucosamine substituted (EC 2.7.8.-), encoded by OK3_RS08655.
- Palmitoyllipoteichoic acid (n=24), linked, unsubstituted + 24 UDP-N-acetyl-alpha-D-glucosamine(2-) ⇌ 24 H+ + Palmitoyllipoteichoic acid (n=24), linked, N-acetyl-D-glucosamine + 24 UDP in the cytosol. palmitoyl-lipoteichoic acid synthesis (n=24), linked, N-acetylglucosamine substituted (EC 2.7.8.-), encoded by OK3_RS08655.
- Anteisopentadecanoyllipoteichoic acid (n=24), linked, unsubstituted + 24 UDP-N-acetyl-alpha-D-glucosamine(2-) ⇌ Anteisopentadecanoyllipoteichoic acid (n=24), linked, N-acetyl-D-glucosamine + 24 H+ + 24 UDP in the cytosol. anteisopentadecanoyl-lipoteichoic acid synthesis (n=24), linked, N-acetylglucosamine substituted (EC 2.7.8.-), encoded by OK3_RS08655.
- Isotetradecanoyllipoteichoic acid (n=24), linked, unsubstituted + 24 UDP-N-acetyl-alpha-D-glucosamine(2-) ⇌ 24 H+ + Isotetradecanoyllipoteichoic acid (n=24), linked, N-acetyl-D-glucosamine + 24 UDP in the cytosol. isotetradecanoyl-lipoteichoic acid synthesis (n=24), linked, N-acetylglucosamine substituted (EC 2.7.8.-), encoded by OK3_RS08655.
- Isopentadecanoyllipoteichoic acid (n=24), linked, unsubstituted + 24 UDP-N-acetyl-alpha-D-glucosamine(2-) ⇌ 24 H+ + Isopentadecanoyllipoteichoic acid (n=24), linked, N-acetyl-D-glucosamine + 24 UDP in the cytosol. isopentadecanoyl-lipoteichoic acid synthesis (n=24), linked, N-acetylglucosamine substituted (EC 2.7.8.-), encoded by OK3_RS08655.
- Isohexadecanoyllipoteichoic acid (n=24), linked, unsubstituted + 24 UDP-N-acetyl-alpha-D-glucosamine(2-) ⇌ 24 H+ + Isohexadecanoyllipoteichoic acid (n=24), linked, N-acetyl-D-glucosamine + 24 UDP in the cytosol. isohexadecanoyl-lipoteichoic acid synthesis (n=24), linked, N-acetylglucosamine substituted (EC 2.7.8.-), encoded by OK3_RS08655.
- H+ + NADPH + UDP-N-acetyl-3-O-(1-carboxyvinyl)-D-glucosamine → NADP+ + UDP-N-acetylmuramate in the cytosol. UDP-N-acetylenolpyruvoylglucosamine reductase (EC 1.1.1.158), encoded by OK3_RS07670.
- L-alanine + ATP + UDP-N-acetylmuramate → ADP + H+ + phosphate + UDP-N-acetylmuramoyl-L-alanine in the cytosol. UDP-N-acetylmuramoyl-L-alanine synthetase (EC 6.3.2.8), encoded by OK3_RS11905.
- ATP + D-Glutamate + UDP-N-acetylmuramoyl-L-alanine → ADP + H+ + phosphate + UDP-N-acetylmuramoyl-L-alanyl-D-glutamate in the cytosol. UDP-N-acetylmuramoyl-L-alanyl-D-glutamate synthetase (EC 6.3.2.9), encoded by OK3_RS08215.
- meso-2,6-Diaminoheptanedioate + ATP + UDP-N-acetylmuramoyl-L-alanyl-D-glutamate → ADP + H+ + phosphate + UDP-N-acetylmuramoyl-L-alanyl-D-gamma-glutamyl-meso-2,6-diaminopimelate in the cytosol. UDP-N-acetylmuramoyl-L-alanyl-D-glutamyl-meso-2,6-diaminopimelate synthetase (EC 6.3.2.13), no gene assigned.
- D-Alanyl-D-alanine + ATP + UDP-N-acetylmuramoyl-L-alanyl-D-gamma-glutamyl-meso-2,6-diaminopimelate → ADP + H+ + phosphate + UDP-N-acetylmuramoyl-L-alanyl-D-glutamyl-meso-2,6-diaminopimeloyl-D-alanyl-D-alanine in the cytosol. UDP-N-acetylmuramoyl-L-alanyl-D-glutamyl-meso-2,6-diaminopimeloyl-D-alanyl-D-alanine synthetase (EC 6.3.2.15), no gene assigned.
- Farnesyl diphosphate + 8 Isopentenyl diphosphate → 8 Diphosphate + Undecaprenyl diphosphate in the cytosol. Undecaprenyl diphosphate synthase (EC 2.5.1.31), encoded by OK3_RS12465.

Subsystem: Cell wall biosynthesis